One subsystem of KBase model GCF_000021485.1, a genome-scale metabolic model of Acidithiobacillus ferrooxidans ATCC 23270: 12 reactions and 8 genes.
The model file names no subsystems; reactions are grouped by the subsystem or pathway that their identifiers have in BiGG, VMH, KEGG or MetaCyc, so a group may be only a fragment of its pathway.

1. dimethyallyl diphosphate:NADP+ oxidoreductase, EC 1.17.1.2
   NADPH + H+ + 1-Hydroxy-2-methyl-2-butenyl 4-diphosphate => H2O + NADP + DMAPP  (cytosol)
   Genes: ispH [AFE_RS14930]

2. Dimethylallyl-diphosphate:isopentenyl-diphosphate, EC 2.5.1.1
   Isopentenyldiphosphate + DMAPP => PPi + H+ + Geranyldiphosphate  (cytosol)
   Genes: AFE_RS13300 and AFE_RS09150

3. Geranyl-diphosphate:isopentenyl-diphosphate geranyltrans-transferase, EC 2.5.1.10
   Isopentenyldiphosphate + Geranyldiphosphate => PPi + H+ + Farnesyldiphosphate  (cytosol)
   Genes: AFE_RS13300 and AFE_RS09150

4. trans,trans-Farnesyl-diphosphate:isopentenyl-diphosphate farnesyltranstransferase, EC 2.5.1.29
   Isopentenyldiphosphate + Farnesyldiphosphate => PPi + H+ + Geranylgeranyl diphosphate  (cytosol)
   Genes: AFE_RS13300

5. Undecaprenyl diphosphate synthase, EC 2.5.1.31
   8 Isopentenyldiphosphate + Farnesyldiphosphate <=> 8 PPi + 8 H+ + Bactoprenyl diphosphate  (cytosol)
   Genes: AFE_RS06760

6. 1-Deoxy-D-xylulose-5-phosphate isomeroreductase, EC 1.1.1.267
   NADP + 2-C-methyl-D-erythritol4-phosphate <=> NADPH + H+ + 1-deoxy-D-xylulose5-phosphate  (cytosol)
   Genes: ispC [AFE_RS06770]

7. 1-hydroxy-2-methyl-2-(E)-butenyl 4-diphosphate reductase (dmpp), EC 1.17.1.2
   NADH + H+ + 1-Hydroxy-2-methyl-2-butenyl 4-diphosphate => H2O + NAD + DMAPP  (cytosol)
   Genes: ispH [AFE_RS14930]

8. isopentenyl-diphosphate:NAD+ oxidoreductase, EC 1.17.1.2
   NADH + H+ + 1-Hydroxy-2-methyl-2-butenyl 4-diphosphate => H2O + NAD + Isopentenyldiphosphate  (cytosol)
   Genes: ispH [AFE_RS14930]

9. CTP: 2-C-Methyl-D-erythritol 4-phosphate cytidylyltransferase, EC 2.7.7.60
   CTP + 2-C-methyl-D-erythritol4-phosphate <=> PPi + 4--cytidine5-diphospho-2-C-methyl-D-erythritol  (cytosol)
   Genes: ispD [AFE_RS01750]

10. ATP:4-(Cytidine 5'-diphospho)-2-C-methyl-D-erythritol 2-phosphotransferase, EC 2.7.1.148
   ATP + 4--cytidine5-diphospho-2-C-methyl-D-erythritol <=> ADP + H+ + 2-phospho-4--cytidine5-diphospho-2-C-methyl-D-erythritol  (cytosol)
   Genes: ispE [AFE_RS12695]

11. 2-Phospho-4-(cytidine 5'-diphospho)-2-C-methyl-D-erythritol CMP-lyase (cyclizing), EC 4.6.1.12
   2-phospho-4--cytidine5-diphospho-2-C-methyl-D-erythritol <=> CMP + 2-C-methyl-D-erythritol2-4-cyclodiphosphate  (cytosol)
   Genes: ispF [AFE_RS01755]

12. isopentenyl-diphosphate:NAD(P)+ oxidoreductase, EC 1.17.1.2
   NADPH + H+ + 1-Hydroxy-2-methyl-2-butenyl 4-diphosphate => H2O + NADP + Isopentenyldiphosphate  (cytosol)
   Genes: ispH [AFE_RS14930]

Genes: ispH, AFE_RS13300, ispC, ispF, ispE, ispD, AFE_RS09150, AFE_RS06760

Subsystem: Terpenoid backbone biosynthesis